De Novo Triacylglycerol Biosynthesis TG(i-24:0/12:0/18:0) (SMP0111682, PW112725)

Organism: Bos taurus
Category: Metabolic

Summary:
A triglyceride (TG, triacylglycerol, TAG, or triacylglyceride) is an ester derived from glycerol and three fatty acids. Triglycerides are the main constituents of body fat in humans and other animals, as well as vegetable fat. They are also present in the blood to enable the bidirectional transference of adipose fat and blood glucose from the liver, and are a major component of human skin oils (Wikipedia). De novo biosynthesis of triglycerides is also known as the phosphatidic acid pathway, and it is mainly associated with the liver and adipose tissue. All membrane-localized enzymes are coloured dark green in the image. First, dihydroxyacetone phosphate (or glycerone phosphate) from glycolysis is used by the cytosolic enzyme glycerol-3-phosphate dehydrogenase [NAD(+)] to synthesize sn-glycerol 3-phosphate. Second, the mitochondrial outer membrane enzyme glycerol-3-phosphate acyltransferase esterifies an acyl-group to the sn-1 position of sn-glycerol 3-phosphate to form 1-acyl-sn-glycerol 3-phosphate (lysophosphatidic acid or LPA). The next three steps are localized to the endoplasmic reticulum membrane. The enzyme 1-acyl-sn-glycerol-3-phosphate acyltransferase converts LPA into phosphatidic acid (1,2-diacyl-sn-glycerol 3-phosphate) by esterifying an acyl-group to the sn-2 position of the glycerol backbone. Next, magnesium-dependent phosphatidate phosphatase catalyzes the conversion of phosphatidic acid into diacylglycerol. Last, the enzyme diacylglycerol O-acyltransferase synthesizes triacylglycerol from diacylglycerol and a fatty acyl-CoA.

Steps:
1. NADH + Dihydroxyacetone phosphate + Hydrogen Ion => NAD + Glycerol 3-phosphate; catalysed by Glycerol-3-phosphate dehydrogenase [NAD(+)], cytoplasmic (GPD1)
2. Isotetracosanoyl-CoA + Glycerol 3-phosphate => Coenzyme A + LPA(i-24:0/0:0); catalysed by Dihydroxyacetone phosphate acyltransferase (GNPAT)
3. Transport: LPA(i-24:0/0:0) [Mitochondrial Outer Membrane] => LPA(i-24:0/0:0) [Endoplasmic Reticulum Membrane]
4. Lauroyl-CoA + LPA(i-24:0/0:0) => Coenzyme A + PA(i-24:0/12:0); catalysed by 1-acyl-sn-glycerol-3-phosphate acyltransferase alpha (AGPAT1)
5. Water + PA(i-24:0/12:0) => DG(i-24:0/12:0/0:0) + Phosphate; catalysed by Lipin 1 (LPIN1)
6. Stearoyl-CoA + DG(i-24:0/12:0/0:0) => Coenzyme A + TG(i-24:0/12:0/18:0); catalysed by Diacylglycerol O-acyltransferase 1 (DGAT1)

Linked pathways:
Glycolysis via Dihydroxyacetone phosphate

Proteins:
Glycerol-3-phosphate dehydrogenase [NAD(+)], cytoplasmic (GPD1, Q5EA88); Dihydroxyacetone phosphate acyltransferase (GNPAT, A4IF87); Lipin 1 (LPIN1, E1BPE8); Diacylglycerol O-acyltransferase 1 (DGAT1, Q8MK44); 1-acyl-sn-glycerol-3-phosphate acyltransferase alpha (AGPAT1, Q95JH2)

Metabolites:
Coenzyme A; DG(i-24:0/12:0/0:0); Dihydroxyacetone phosphate; Glycerol 3-phosphate; Hydrogen Ion; Isotetracosanoyl-CoA; LPA(i-24:0/0:0); Lauroyl-CoA; NAD; NADH; PA(i-24:0/12:0); Phosphate; Stearoyl-CoA; TG(i-24:0/12:0/18:0); Water